EMBL GEMs Bacteroides salanitronis DSM 18170: Purine and Pyrimidine Biosynthesis
Organism: Bacteroides salanitronis DSM 18170
22 reactions and 26 genes.
The model file names no subsystems; reactions are grouped by the subsystem or pathway that their identifiers have in BiGG, VMH, KEGG or MetaCyc, so a group may be only a fragment of its pathway.

reaction | equation | compartment | EC | gene rule | PMID
Adenylosuccinate synthase | L-Aspartate + GTP + IMP → N6-(1,2-Dicarboxyethyl)-AMP + GDP + 2 H+ + Phosphate | cytosol | 6.3.4.4 | WP_013617779.1 | -
Adenylsuccinate lyase | N6-(1,2-Dicarboxyethyl)-AMP ⇌ AMP + Fumarate | cytosol | 4.3.2.2 | WP_041584338.1 | -
Adenylosuccinate lyase | (S)-2-[5-Amino-1-(5-phospho-D-ribosyl)imidazole-4-carboxamido]succinate ⇌ 5-Amino-1-(5-Phospho-D-ribosyl)imidazole-4-carboxamide + Fumarate | cytosol | 4.3.2.2 | WP_041584338.1 | -
Phosphoribosylaminoimidazolecarboxamide formyltransferase | 10-Formyltetrahydrofolate + 5-Amino-1-(5-Phospho-D-ribosyl)imidazole-4-carboxamide ⇌ 5-Formamido-1-(5-phospho-D-ribosyl)imidazole-4-carboxamide + 5,6,7,8-Tetrahydrofolate | cytosol | 2.1.2.3 | WP_013617397.1 or WP_013618785.1 | -
IMP cyclohydrolase | H2O + IMP ⇌ 5-Formamido-1-(5-phospho-D-ribosyl)imidazole-4-carboxamide | cytosol | 3.5.4.10 | WP_013617397.1 or WP_013618785.1 | -
Phosphoribosylglycinamide formyltransferase | 10-Formyltetrahydrofolate + N1-(5-Phospho-D-ribosyl)glycinamide ⇌ N2-Formyl-N1-(5-phospho-D-ribosyl)glycinamide + H+ + 5,6,7,8-Tetrahydrofolate | cytosol | 2.1.2.2 | WP_013617339.1 or WP_013618211.1 | -
Phosphoribosylformylglycinamidine synthase | ATP + N2-Formyl-N1-(5-phospho-D-ribosyl)glycinamide + L-Glutamine + H2O → ADP + 2-(Formamido)-N1-(5-phospho-D-ribosyl)acetamidine + L-Glutamate + H+ + Phosphate | cytosol | 6.3.5.3 | WP_013616818.1 | -
Phosphoribosylaminoimidazole synthase | ATP + 2-(Formamido)-N1-(5-phospho-D-ribosyl)acetamidine → ADP + 5-amino-1-(5-phospho-D-ribosyl)imidazole + 2 H+ + Phosphate | cytosol | 6.3.3.1 | WP_013619275.1 | -
Aspartate carbamoyltransferase | L-Aspartate + Carbamoyl phosphate → N-Carbamoyl-L-aspartate + H+ + Phosphate | cytosol | 2.1.3.2 | WP_013616715.1 or WP_013619438.1 or (WP_013616715.1 and WP_013616716.1) | -
Dihydroorotase | (S)-Dihydroorotate + H2O ⇌ N-Carbamoyl-L-aspartate + H+ | cytosol | 3.5.2.3 | WP_013616271.1 or WP_013619438.1 | -
CTP synthase (glutamine) | ATP + L-Glutamine + H2O + UTP → ADP + CTP + L-Glutamate + 2 H+ + Phosphate | cytosol | 6.3.4.2 | WP_013616812.1 | -
Dihydroorotic acid (menaquinone-8) | (S)-Dihydroorotate + Menaquinone 8 → Menaquinol 8 + Orotate | cytosol | - | WP_013616692.1 and WP_013616693.1 | -
Orotate phosphoribosyltransferase | Orotidine 5'-phosphate + Diphosphate ⇌ Orotate + 5-Phospho-alpha-D-ribose 1-diphosphate | cytosol | 2.4.2.10 | WP_013618064.1 or WP_013619381.1 | -
Glutamine phosphoribosyldiphosphate amidotransferase | L-Glutamine + H2O + 5-Phospho-alpha-D-ribose 1-diphosphate → L-Glutamate + Diphosphate + 5-Phospho-beta-D-ribosylamine | cytosol | 2.4.2.14 | WP_013619284.1 or WP_013619433.1 | -
Phosphoribosylglycinamide synthase | ATP + Glycine + 5-Phospho-beta-D-ribosylamine ⇌ ADP + N1-(5-Phospho-D-ribosyl)glycinamide + H+ + Phosphate | cytosol | 6.3.4.13 | WP_013618237.1 | -
GAR transformylase-T | ATP + Formate + N1-(5-Phospho-D-ribosyl)glycinamide → ADP + N2-Formyl-N1-(5-phospho-D-ribosyl)glycinamide + H+ + Phosphate | cytosol | 2.1.2.- | WP_013617339.1 | -
IMP dehydrogenase | H2O + IMP + NAD+ → H+ + NADH + Xanthosine 5'-phosphate | cytosol | 1.1.1.205 | WP_013618585.1 or WP_013618864.1 | -
GMP synthase | ATP + Ammonium + Xanthosine 5'-phosphate → AMP + GMP + 2 H+ + Diphosphate | cytosol | 6.3.5.2 | WP_041584281.1 | -
Guanylate kinase  GMPdATP | DATP + GMP ⇌ DADP + GDP | cytosol | 2.7.4.8 | WP_013617851.1 | -
GMP synthase | ATP + L-Glutamine + H2O + Xanthosine 5'-phosphate → AMP + L-Glutamate + GMP + 2 H+ + Diphosphate | cytosol | 6.3.5.2 | WP_041584281.1 | -
Orotidine-5'-phosphate decarboxylase | H+ + Orotidine 5'-phosphate → CO2 + UMP | cytosol | 4.1.1.23 | WP_013619270.1 | -
Phosphoribosylaminoimidazolesuccinocarboxamide synthase | 5-amino-1-(5-phospho-D-ribosyl)imidazole-4-carboxylate + L-Aspartate + ATP → (S)-2-[5-Amino-1-(5-phospho-D-ribosyl)imidazole-4-carboxamido]succinate + ADP + H+ + Phosphate | cytosol | 6.3.2.6 | WP_013616218.1 | -